One subsystem of filtered-Reactions.tbl (DriesClose/Validation-PaRMMoSaHN), a genome-scale metabolic model of an organism or community that the file does not name: 17 reactions and 2 genes.

1. sn-Glycerol-3-phosphate:NAD+ 2-oxidoreductase, EC 1.1.1.8
   H+ + NADH + Glycerone-phosphate → NAD + Glycerol-3-phosphate  (cytosol)
   Genes: EABAIN_07195

2. sn-Glycerol-3-phosphate:NADP+ 2-oxidoreductase, EC 1.1.1.94
   H+ + NADPH + Glycerone-phosphate → NADP + Glycerol-3-phosphate  (cytosol)
   Genes: EABAIN_07195

3. CTP:phosphatidate cytidyltransferase, EC 2.7.7.41
   CTP + 1,2-diacyl-sn-glycerol 3-phosphate ⇌ PPi + H+ + CDP-diacylglycerol  (cytosol)
   Genes: EABAIN_11735

4. CDP-diacylglycerol synthetase (n-C12:0), EC 2.7.7.41
   CTP + 1,2-didodecanoyl-sn-glycerol 3-phosphate → PPi + H+ + CDP-1,2-didodecanoylglycerol  (cytosol)
   Genes: EABAIN_11735

5. CDP-diacylglycerol synthetase (n-C14:0), EC 2.7.7.41
   CTP + 1,2-ditetradecanoyl-sn-glycerol 3-phosphate → PPi + H+ + CDP-1,2-ditetradecanoylglycerol  (cytosol)
   Genes: EABAIN_11735

6. CDP-diacylglycerol synthetase (n-C14:1), EC 2.7.7.41
   CTP + 1,2-ditetradec-7-enoyl-sn-glycerol 3-phosphate → PPi + H+ + CDP-1,2-ditetradec-7-enoylglycerol  (cytosol)
   Genes: EABAIN_11735

7. CDP-diacylglycerol synthetase (n-C16:0), EC 2.7.7.41
   CTP + 1,2-dihexadecanoyl-sn-glycerol 3-phosphate → PPi + H+ + CDP-1,2-dihexadecanoylglycerol  (cytosol)
   Genes: EABAIN_11735

8. CDP-diacylglycerol synthetase (n-C16:1), EC 2.7.7.41
   CTP + 1,2-dihexadec-9-enoyl-sn-glycerol 3-phosphate → PPi + H+ + CDP-1,2-dihexadec-9-enoylglycerol  (cytosol)
   Genes: EABAIN_11735

9. CDP-diacylglycerol synthetase (n-C18:0), EC 2.7.7.41
   CTP + 1,2-dioctadecanoyl-sn-glycerol 3-phosphate → PPi + H+ + CDP-1,2-dioctadecanoylglycerol  (cytosol)
   Genes: EABAIN_11735

10. CDP-diacylglycerol synthetase (n-C18:1), EC 2.7.7.41
   CTP + 1,2-dioctadec-11-enoyl-sn-glycerol 3-phosphate → PPi + H+ + CDP-1,2-dioctadec-11-enoylglycerol  (cytosol)
   Genes: EABAIN_11735

11. isoheptadecanoyl-phosphatidate cytidylyltransferase, EC 2.7.7.41
   CTP + 1,2-diisoheptadecanoyl-sn-glycerol 3-phosphate ⇌ PPi + H+ + CDP-1,2-diisoheptadecanoylglycerol  (cytosol)
   Genes: EABAIN_11735

12. anteisoheptadecanoyl-phosphatidate cytidylyltransferase, EC 2.7.7.41
   CTP + 1,2-dianteisoheptadecanoyl-sn-glycerol 3-phosphate ⇌ PPi + H+ + CDP-1,2-dianteisoheptadecanoylglycerol  (cytosol)
   Genes: EABAIN_11735

13. isotetradecanoyl-phosphatidate cytidylyltransferase, EC 2.7.7.41
   CTP + 1,2-diisotetradecanoyl-sn-glycerol 3-phosphate ⇌ PPi + H+ + CDP-1,2-diisotetradecanoylglycerol  (cytosol)
   Genes: EABAIN_11735

14. isopentadecanoyl-phosphatidate cytidylyltransferase, EC 2.7.7.41
   CTP + 1,2-diisopentadecanoyl-sn-glycerol 3-phosphate ⇌ PPi + H+ + CDP-1,2-diisopentadecanoylglycerol  (cytosol)
   Genes: EABAIN_11735

15. anteisopentadecanoyl-phosphatidate cytidylyltransferase, EC 2.7.7.41
   CTP + 1,2-dianteisopentadecanoyl-sn-glycerol 3-phosphate ⇌ PPi + H+ + CDP-1,2-dianteisopentadecanoylglycerol  (cytosol)
   Genes: EABAIN_11735

16. isohexadecanoyl-phosphatidate cytidylyltransferase, EC 2.7.7.41
   CTP + 1,2-diisohexadecanoyl-sn-glycerol 3-phosphate ⇌ PPi + H+ + CDP-1,2-diisohexadecanoylglycerol  (cytosol)
   Genes: EABAIN_11735

17. CDP-2-O-(3'-hydroxy)geranyl-3-O-geranyl-sn-glycerol synthase, EC 2.7.7.41
   CTP + 2-O-(3’-hydroxy)geranyl-3-O-geranyl-sn-glycerol → PPi + CDP-2-O-(3’-hydroxy)geranyl-3-O-geranyl-sn-glycerol  (cytosol)
   Genes: EABAIN_11735

Genes: EABAIN_07195, EABAIN_11735

Subsystem: CDP-diacylglycerol biosynthesis II